Fatty acid synthesis in Cutibacterium acnes HL050PA1
Subsystem of AGORA2 Cutibacterium acnes HL050PA1, a genome-scale metabolic model of Cutibacterium acnes HL050PA1, version 2.01. It holds 117 reactions and 10 genes.

1. 2-methylpropionyl-ACPmalonyl-[acyl-carrier-protein] C-acyltransferase (decarboxylating), EC 2.3.1.41
   2-methylpropionyl-ACP,isobutyryl-ACP + proton + Malonyl-[acyl-carrier protein] => 4-methyl-3-oxo-pentanoyl-ACP + acyl carrier protein + Carbon dioxide  (cytosol)
   Genes: HMPREF9598_RS06010 and HMPREF9598_RS06020

2. 4-methyl-3-oxo-pentanoyl-ACPNADP+ oxidoreductase, EC 1.1.1.100
   4-methyl-3-oxo-pentanoyl-ACP + proton + Nicotinamide adenine dinucleotide phosphate - reduced <=> 4-methyl-3-hydroxy-pentanoyl-ACP + Nicotinamide adenine dinucleotide phosphate  (cytosol)
   Genes: HMPREF9598_RS10335 or HMPREF9598_RS01915 or HMPREF9598_RS03680

3. 3-methylbutanoyl-ACPmalonyl-[acyl-carrier-protein] C-acyltransferase (decarboxylating), EC 2.3.1.41
   3-methylbutanoyl-ACP,isovaleryl-ACP + proton + Malonyl-[acyl-carrier protein] => 5-methyl-3-oxo-hexanoyl-ACP + acyl carrier protein + Carbon dioxide  (cytosol)
   Genes: HMPREF9598_RS06020 and HMPREF9598_RS06010

4. 5-methyl-3-oxo-hexanoyl-ACPNADP+ oxidoreductase, EC 1.1.1.100
   5-methyl-3-oxo-hexanoyl-ACP + proton + Nicotinamide adenine dinucleotide phosphate - reduced <=> 5-methyl-3-hydroxy-hexanoyl-ACP + Nicotinamide adenine dinucleotide phosphate  (cytosol)
   Genes: HMPREF9598_RS01915 or HMPREF9598_RS10335 or HMPREF9598_RS03680

5. 5-methyl-3-hydroxy-hexanoyl-ACP hydro-lyase, EC 4.2.1.59
   5-methyl-3-hydroxy-hexanoyl-ACP => 5-methyl-trans-hex-2-enoyl-ACP + Water  (cytosol)

6. 5-methyl-trans-hex-2-enoyl-ACPNAD+ oxidoreductase (A-specific), EC 1.3.1.9
   5-methyl-trans-hex-2-enoyl-ACP + proton + Nicotinamide adenine dinucleotide - reduced => 5-methyl-hexanoyl-ACP + Nicotinamide adenine dinucleotide  (cytosol)
   Genes: HMPREF9598_RS10340

7. 5-methyl-hexanoyl-ACPmalonyl-[acyl-carrier-protein] C-acyltransferase (decarboxylating), EC 2.3.1.41
   5-methyl-hexanoyl-ACP + proton + Malonyl-[acyl-carrier protein] => 7-methyl-3-oxo-octanoyl-ACP + acyl carrier protein + Carbon dioxide  (cytosol)
   Genes: HMPREF9598_RS06010 and HMPREF9598_RS06020

8. 7-methyl-3-oxo-octanoyl-ACPNADP+ oxidoreductase, EC 1.1.1.100
   7-methyl-3-oxo-octanoyl-ACP + proton + Nicotinamide adenine dinucleotide phosphate - reduced <=> 7-methyl-3-hydroxy-octanoyl-ACP + Nicotinamide adenine dinucleotide phosphate  (cytosol)
   Genes: HMPREF9598_RS03680 or HMPREF9598_RS10335 or HMPREF9598_RS01915

9. 7-methyl-3-hydroxy-octanoyl-ACP hydro-lyase, EC 4.2.1.59
   7-methyl-3-hydroxy-octanoyl-ACP => 7-methyl-trans-oct-2-enoyl-ACP + Water  (cytosol)

10. 7-methyl-trans-oct-2-enoyl-ACPNAD+ oxidoreductase (A-specific), EC 1.3.1.9
   7-methyl-trans-oct-2-enoyl-ACP + proton + Nicotinamide adenine dinucleotide - reduced => 7-methyl-octanoyl-ACP + Nicotinamide adenine dinucleotide  (cytosol)
   Genes: HMPREF9598_RS10340

11. 7-methyl-octanoyl-ACPmalonyl-[acyl-carrier-protein] C-acyltransferase (decarboxylating), EC 2.3.1.41
   7-methyl-octanoyl-ACP + proton + Malonyl-[acyl-carrier protein] => 9-methyl-3-oxo-decanoyl-ACP + acyl carrier protein + Carbon dioxide  (cytosol)
   Genes: HMPREF9598_RS06020 and HMPREF9598_RS06010

12. 9-methyl-3-oxo-decanoyl-ACPNADP+ oxidoreductase, EC 1.1.1.100
   9-methyl-3-oxo-decanoyl-ACP + proton + Nicotinamide adenine dinucleotide phosphate - reduced <=> 9-methyl-3-hydroxy-decanoyl-ACP + Nicotinamide adenine dinucleotide phosphate  (cytosol)
   Genes: HMPREF9598_RS01915 or HMPREF9598_RS10335 or HMPREF9598_RS03680

13. 9-methyl-3-hydroxy-decanoyl-ACP hydro-lyase, EC 4.2.1.59
   9-methyl-3-hydroxy-decanoyl-ACP => 9-methyl-trans-dec-2-enoyl-ACP + Water  (cytosol)

14. 9-methyl-trans-dec-2-enoyl-ACPNAD+ oxidoreductase (A-specific), EC 1.3.1.9
   9-methyl-trans-dec-2-enoyl-ACP + proton + Nicotinamide adenine dinucleotide - reduced => 9-methyl-decanoyl-ACP + Nicotinamide adenine dinucleotide  (cytosol)
   Genes: HMPREF9598_RS10340

15. 9-methyl-decanoyl-ACPmalonyl-[acyl-carrier-protein] C-acyltransferase (decarboxylating), EC 2.3.1.41
   9-methyl-decanoyl-ACP + proton + Malonyl-[acyl-carrier protein] => 11-methyl-3-oxo-dodecanoyl-ACP + acyl carrier protein + Carbon dioxide  (cytosol)
   Genes: HMPREF9598_RS06010 and HMPREF9598_RS06020

16. 11-methyl-3-oxo-dodecanoyl-ACPNADP+ oxidoreductase, EC 1.1.1.100
   11-methyl-3-oxo-dodecanoyl-ACP + proton + Nicotinamide adenine dinucleotide phosphate - reduced <=> 11-methyl-3-hydroxy-dodecanoyl-ACP + Nicotinamide adenine dinucleotide phosphate  (cytosol)
   Genes: HMPREF9598_RS01915 or HMPREF9598_RS10335 or HMPREF9598_RS03680

17. 11-methyl-3-hydroxy-dodecanoyl-ACP hydro-lyase, EC 4.2.1.59
   11-methyl-3-hydroxy-dodecanoyl-ACP => 11-methyl-trans-dodec-2-enoyl-ACP + Water  (cytosol)

18. 11-methyl-trans-dodec-2-enoyl-ACPNAD+ oxidoreductase (A-specific), EC 1.3.1.9
   11-methyl-trans-dodec-2-enoyl-ACP + proton + Nicotinamide adenine dinucleotide - reduced => 11-methyl-dodecanoyl-ACP + Nicotinamide adenine dinucleotide  (cytosol)
   Genes: HMPREF9598_RS10340

19. 11-methyl-dodecanoyl-ACPmalonyl-[acyl-carrier-protein] C-acyltransferase (decarboxylating), EC 2.3.1.41
   11-methyl-dodecanoyl-ACP + proton + Malonyl-[acyl-carrier protein] => 13-methyl-3-oxo-tetra-decanoyl-ACP + acyl carrier protein + Carbon dioxide  (cytosol)
   Genes: HMPREF9598_RS06020 and HMPREF9598_RS06010

20. 13-methyl-3-oxo-tetra-decanoyl-ACPNADP+ oxidoreductase, EC 1.1.1.100
   13-methyl-3-oxo-tetra-decanoyl-ACP + proton + Nicotinamide adenine dinucleotide phosphate - reduced <=> 13-methyl-3-hydroxy-tetra-decanoyl-ACP + Nicotinamide adenine dinucleotide phosphate  (cytosol)
   Genes: HMPREF9598_RS03680 or HMPREF9598_RS10335 or HMPREF9598_RS01915

21. 13-methyl-3-hydroxy-tetra-decanoyl-ACP hydro-lyase, EC 4.2.1.59
   13-methyl-3-hydroxy-tetra-decanoyl-ACP => 13-methyl-trans-tetra-dec-2-enoyl-ACP + Water  (cytosol)

22. 13-methyl-trans-tetra-dec-2-enoyl-ACPNAD+ oxidoreductase (A-specific), EC 1.3.1.9
   13-methyl-trans-tetra-dec-2-enoyl-ACP + proton + Nicotinamide adenine dinucleotide - reduced => 13-methyl-tetra-decanoyl-ACP + Nicotinamide adenine dinucleotide  (cytosol)
   Genes: HMPREF9598_RS10340

23. 13-methyl-tetra-decanoyl-ACPmalonyl-[acyl-carrier-protein] C-acyltransferase (decarboxylating), EC 2.3.1.41
   13-methyl-tetra-decanoyl-ACP + proton + Malonyl-[acyl-carrier protein] => 15-methyl-3-oxo-hexa-decanoyl-ACP + acyl carrier protein + Carbon dioxide  (cytosol)
   Genes: HMPREF9598_RS06010 and HMPREF9598_RS06020

24. 15-methyl-3-oxo-hexa-decanoyl-ACPNADP+ oxidoreductase, EC 1.1.1.100
   15-methyl-3-oxo-hexa-decanoyl-ACP + proton + Nicotinamide adenine dinucleotide phosphate - reduced <=> 15-methyl-3-hydroxy-hexa-decanoyl-ACP + Nicotinamide adenine dinucleotide phosphate  (cytosol)
   Genes: HMPREF9598_RS10335 or HMPREF9598_RS01915 or HMPREF9598_RS03680

25. 15-methyl-3-hydroxy-hexa-decanoyl-ACP hydro-lyase, EC 4.2.1.59
   15-methyl-3-hydroxy-hexa-decanoyl-ACP => 15-methyl-trans-hexa-dec-2-enoyl-ACP + Water  (cytosol)

26. 15-methyl-trans-hexa-dec-2-enoyl-ACPNAD+ oxidoreductase (A-specific), EC 1.3.1.9
   15-methyl-trans-hexa-dec-2-enoyl-ACP + proton + Nicotinamide adenine dinucleotide - reduced => 15-methyl-hexa-decanoyl-ACP + Nicotinamide adenine dinucleotide  (cytosol)
   Genes: HMPREF9598_RS10340

27. 4-methyl-3-oxo-hexanoyl-ACPmalonyl-[acyl-carrier-protein] C-acyltransferase (decarboxylating), EC 2.3.1.41
   2-methylbutanoyl-ACP,2-methylbutyryl-ACP + proton + Malonyl-[acyl-carrier protein] => 4-methyl-3-oxo-hexanoyl-ACP + acyl carrier protein + Carbon dioxide  (cytosol)
   Genes: HMPREF9598_RS06010 and HMPREF9598_RS06020

28. 4-methyl-3-oxo-hexanoyl-ACPNADP+ oxidoreductase, EC 1.1.1.100
   4-methyl-3-oxo-hexanoyl-ACP + proton + Nicotinamide adenine dinucleotide phosphate - reduced <=> 4-methyl-3-hydroxy-hexanoyl-ACP + Nicotinamide adenine dinucleotide phosphate  (cytosol)
   Genes: HMPREF9598_RS01915 or HMPREF9598_RS10335 or HMPREF9598_RS03680

29. 4-methyl-3-hydroxy-hexanoyl-ACP hydro-lyase, EC 4.2.1.59
   4-methyl-3-hydroxy-hexanoyl-ACP => 4-methyl-trans-hex-2-enoyl-ACP + Water  (cytosol)

30. 4-methyl-trans-hex-2-enoyl-ACPNAD+ oxidoreductase (A-specific), EC 1.3.1.9
   4-methyl-trans-hex-2-enoyl-ACP + proton + Nicotinamide adenine dinucleotide - reduced => 4-methyl-hexanoyl-ACP + Nicotinamide adenine dinucleotide  (cytosol)
   Genes: HMPREF9598_RS10340

31. 4-methyl-hexanoyl-ACPmalonyl-[acyl-carrier-protein] C-acyltransferase (decarboxylating), EC 2.3.1.41
   4-methyl-hexanoyl-ACP + proton + Malonyl-[acyl-carrier protein] => 6-methyl-3-oxo-octanoyl-ACP + acyl carrier protein + Carbon dioxide  (cytosol)
   Genes: HMPREF9598_RS06010 and HMPREF9598_RS06020

32. 6-methyl-3-oxo-octanoyl-ACPNADP+ oxidoreductase, EC 1.1.1.100
   6-methyl-3-oxo-octanoyl-ACP + proton + Nicotinamide adenine dinucleotide phosphate - reduced <=> 6-methyl-3-hydroxy-octanoyl-ACP + Nicotinamide adenine dinucleotide phosphate  (cytosol)
   Genes: HMPREF9598_RS10335 or HMPREF9598_RS01915 or HMPREF9598_RS03680

33. 6-methyl-3-hydroxy-octanoyl-ACP hydro-lyase, EC 4.2.1.59
   6-methyl-3-hydroxy-octanoyl-ACP => 6-methyl-trans-oct-2-enoyl-ACP + Water  (cytosol)

34. 6-methyl-trans-oct-2-enoyl-ACPNAD+ oxidoreductase (A-specific), EC 1.3.1.9
   6-methyl-trans-oct-2-enoyl-ACP + proton + Nicotinamide adenine dinucleotide - reduced => 6-methyl-octanoyl-ACP + Nicotinamide adenine dinucleotide  (cytosol)
   Genes: HMPREF9598_RS10340

35. 6-methyl-octanoyl-ACPmalonyl-[acyl-carrier-protein] C-acyltransferase (decarboxylating), EC 2.3.1.41
   6-methyl-octanoyl-ACP + proton + Malonyl-[acyl-carrier protein] => 8-methyl-3-oxo-decanoyl-ACP + acyl carrier protein + Carbon dioxide  (cytosol)
   Genes: HMPREF9598_RS06010 and HMPREF9598_RS06020

36. 8-methyl-3-oxo-decanoyl-ACPNADP+ oxidoreductase, EC 1.1.1.100
   8-methyl-3-oxo-decanoyl-ACP + proton + Nicotinamide adenine dinucleotide phosphate - reduced <=> 8-methyl-3-hydroxy-decanoyl-ACP + Nicotinamide adenine dinucleotide phosphate  (cytosol)
   Genes: HMPREF9598_RS03680 or HMPREF9598_RS10335 or HMPREF9598_RS01915

37. 8-methyl-3-hydroxy-decanoyl-ACP hydro-lyase, EC 4.2.1.59
   8-methyl-3-hydroxy-decanoyl-ACP => 8-methyl-trans-dec-2-enoyl-ACP + Water  (cytosol)

38. 8-methyl-trans-dec-2-enoyl-ACPNAD+ oxidoreductase (A-specific), EC 1.3.1.9
   8-methyl-trans-dec-2-enoyl-ACP + proton + Nicotinamide adenine dinucleotide - reduced => 8-methyl-decanoyl-ACP + Nicotinamide adenine dinucleotide  (cytosol)
   Genes: HMPREF9598_RS10340

39. 8-methyl-decanoyl-ACPmalonyl-[acyl-carrier-protein] C-acyltransferase (decarboxylating), EC 2.3.1.41
   8-methyl-decanoyl-ACP + proton + Malonyl-[acyl-carrier protein] => 10-methyl-3-oxo-dodecanoyl-ACP + acyl carrier protein + Carbon dioxide  (cytosol)
   Genes: HMPREF9598_RS06010 and HMPREF9598_RS06020

40. 10-methyl-3-oxo-dodecanoyl-ACPNADP+ oxidoreductase, EC 1.1.1.100
   10-methyl-3-oxo-dodecanoyl-ACP + proton + Nicotinamide adenine dinucleotide phosphate - reduced <=> 10-methyl-3-hydroxy-dodecanoyl-ACP + Nicotinamide adenine dinucleotide phosphate  (cytosol)
   Genes: HMPREF9598_RS03680 or HMPREF9598_RS01915 or HMPREF9598_RS10335

41. 10-methyl-3-hydroxy-dodecanoyl-ACP hydro-lyase, EC 4.2.1.59
   10-methyl-3-hydroxy-dodecanoyl-ACP => 10-methyl-trans-dodec-2-enoyl-ACP + Water  (cytosol)

42. 10-methyl-trans-dodec-2-enoyl-ACPNAD+ oxidoreductase (A-specific), EC 1.3.1.9
   10-methyl-trans-dodec-2-enoyl-ACP + proton + Nicotinamide adenine dinucleotide - reduced => 10-methyl-dodecanoyl-ACP + Nicotinamide adenine dinucleotide  (cytosol)
   Genes: HMPREF9598_RS10340

43. 10-methyl-dodecanoyl-ACPmalonyl-[acyl-carrier-protein] C-acyltransferase (decarboxylating), EC 2.3.1.41
   10-methyl-dodecanoyl-ACP + proton + Malonyl-[acyl-carrier protein] => 12-methyl-3-oxo-tetra-decanoyl-ACP + acyl carrier protein + Carbon dioxide  (cytosol)
   Genes: HMPREF9598_RS06020 and HMPREF9598_RS06010

44. 12-methyl-3-oxo-tetra-decanoyl-ACPNADP+ oxidoreductase, EC 1.1.1.100
   12-methyl-3-oxo-tetra-decanoyl-ACP + proton + Nicotinamide adenine dinucleotide phosphate - reduced <=> 12-methyl-3-hydroxy-tetra-decanoyl-ACP + Nicotinamide adenine dinucleotide phosphate  (cytosol)
   Genes: HMPREF9598_RS01915 or HMPREF9598_RS10335 or HMPREF9598_RS03680

45. 12-methyl-3-hydroxy-tetra-decanoyl-ACP hydro-lyase, EC 4.2.1.59
   12-methyl-3-hydroxy-tetra-decanoyl-ACP => 12-methyl-trans-tetra-dec-2-enoyl-ACP + Water  (cytosol)

46. 12-methyl-trans-tetra-dec-2-enoyl-ACPNAD+ oxidoreductase (A-specific), EC 1.3.1.9
   12-methyl-trans-tetra-dec-2-enoyl-ACP + proton + Nicotinamide adenine dinucleotide - reduced => 12-methyl-tetra-decanoyl-ACP + Nicotinamide adenine dinucleotide  (cytosol)
   Genes: HMPREF9598_RS10340

47. 12-methyl-tetra-decanoyl-ACPmalonyl-[acyl-carrier-protein] C-acyltransferase (decarboxylating), EC 2.3.1.41
   12-methyl-tetra-decanoyl-ACP + proton + Malonyl-[acyl-carrier protein] => 14-methyl-3-oxo-hexa-decanoyl-ACP + acyl carrier protein + Carbon dioxide  (cytosol)
   Genes: HMPREF9598_RS06010 and HMPREF9598_RS06020

48. 14-methyl-3-oxo-hexa-decanoyl-ACPNADP+ oxidoreductase, EC 1.1.1.100
   14-methyl-3-oxo-hexa-decanoyl-ACP + proton + Nicotinamide adenine dinucleotide phosphate - reduced <=> 14-methyl-3-hydroxy-hexa-decanoyl-ACP + Nicotinamide adenine dinucleotide phosphate  (cytosol)
   Genes: HMPREF9598_RS10335 or HMPREF9598_RS01915 or HMPREF9598_RS03680

49. 14-methyl-3-hydroxy-hexa-decanoyl-ACP hydro-lyase, EC 4.2.1.59
   14-methyl-3-hydroxy-hexa-decanoyl-ACP => 14-methyl-trans-hexa-dec-2-enoyl-ACP + Water  (cytosol)

50. 14-methyl-trans-hexa-dec-2-enoyl-ACPNAD+ oxidoreductase (A-specific), EC 1.3.1.9
   14-methyl-trans-hexa-dec-2-enoyl-ACP + proton + Nicotinamide adenine dinucleotide - reduced => 14-methyl-hexa-decanoyl-ACP + Nicotinamide adenine dinucleotide  (cytosol)
   Genes: HMPREF9598_RS10340

51. 10-methyl-trans-undec-2-enoyl-ACPNAD+ oxidoreductase (A-specific), EC 1.3.1.9
   10-methyl-trans-undec-2-enoyl-ACP + proton + Nicotinamide adenine dinucleotide - reduced => 10-methyl-undecanoyl-ACP + Nicotinamide adenine dinucleotide  (cytosol)
   Genes: HMPREF9598_RS10340

52. 10-methyl-undecanoyl-ACPmalonyl-[acyl-carrier-protein] C-acyltransferase (decarboxylating), EC 2.3.1.41
   10-methyl-undecanoyl-ACP + proton + Malonyl-[acyl-carrier protein] => 12-methyl-3-oxo-tridecanoyl-ACP + acyl carrier protein + Carbon dioxide  (cytosol)
   Genes: HMPREF9598_RS06010 and HMPREF9598_RS06020

53. 12-methyl-3-oxo-tridecanoyl-ACPNADP+ oxidoreductase, EC 1.1.1.100
   12-methyl-3-oxo-tridecanoyl-ACP + proton + Nicotinamide adenine dinucleotide phosphate - reduced <=> 12-methyl-3-hydroxy-tridecanoyl-ACP + Nicotinamide adenine dinucleotide phosphate  (cytosol)
   Genes: HMPREF9598_RS03680 or HMPREF9598_RS10335 or HMPREF9598_RS01915

54. 12-methyl-trans-tridec-2-enoyl-ACPNAD+ oxidoreductase (A-specific), EC 1.3.1.9
   12-methyl-trans-tridec-2-enoyl-ACP + proton + Nicotinamide adenine dinucleotide - reduced => 12-methyl-tridecanoyl-ACP + Nicotinamide adenine dinucleotide  (cytosol)
   Genes: HMPREF9598_RS10340

55. 12-methyl-tridecanoyl-ACPmalonyl-[acyl-carrier-protein] C-acyltransferase (decarboxylating), EC 2.3.1.41
   12-methyl-tridecanoyl-ACP + proton + Malonyl-[acyl-carrier protein] => 14-methyl-3-oxo-pentadecanoyl-ACP + acyl carrier protein + Carbon dioxide  (cytosol)
   Genes: HMPREF9598_RS06010 and HMPREF9598_RS06020

56. 14-methyl-3-oxo-pentadecanoyl-ACPNADP+ oxidoreductase, EC 1.1.1.100
   14-methyl-3-oxo-pentadecanoyl-ACP + proton + Nicotinamide adenine dinucleotide phosphate - reduced <=> 14-methyl-3-hydroxy-pentadecanoyl-ACP + Nicotinamide adenine dinucleotide phosphate  (cytosol)
   Genes: HMPREF9598_RS10335 or HMPREF9598_RS01915 or HMPREF9598_RS03680

57. 14-methyl-trans-pentadec-2-enoyl-ACPNAD+ oxidoreductase (A-specific), EC 1.3.1.9
   14-methyl-trans-pentadec-2-enoyl-ACP + proton + Nicotinamide adenine dinucleotide - reduced => 14-methyl-pentadecanoyl-ACP + Nicotinamide adenine dinucleotide  (cytosol)
   Genes: HMPREF9598_RS10340

58. 4-methyl-trans-pent-2-enoyl-ACPNAD+ oxidoreductase (A-specific), EC 1.3.1.9
   4-methyl-trans-pent-2-enoyl-ACP + proton + Nicotinamide adenine dinucleotide - reduced => 4-methyl-pentanoyl-ACP + Nicotinamide adenine dinucleotide  (cytosol)
   Genes: HMPREF9598_RS10340

59. 4-methyl-pentanoyl-ACPmalonyl-[acyl-carrier-protein] C-acyltransferase (decarboxylating), EC 2.3.1.41
   4-methyl-pentanoyl-ACP + proton + Malonyl-[acyl-carrier protein] => 6-methyl-3-oxo-heptanoyl-ACP + acyl carrier protein + Carbon dioxide  (cytosol)
   Genes: HMPREF9598_RS06020 and HMPREF9598_RS06010

60. 6-methyl-3-oxo-heptanoyl-ACPNADP+ oxidoreductase, EC 1.1.1.100
   6-methyl-3-oxo-heptanoyl-ACP + proton + Nicotinamide adenine dinucleotide phosphate - reduced <=> 6-methyl-3-hydroxy-heptanoyl-ACP + Nicotinamide adenine dinucleotide phosphate  (cytosol)
   Genes: HMPREF9598_RS01915 or HMPREF9598_RS10335 or HMPREF9598_RS03680

61. 6-methyl-trans-hept-2-enoyl-ACPNAD+ oxidoreductase (A-specific), EC 1.3.1.9
   6-methyl-trans-hept-2-enoyl-ACP + proton + Nicotinamide adenine dinucleotide - reduced => 6-methyl-heptanoyl-ACP + Nicotinamide adenine dinucleotide  (cytosol)
   Genes: HMPREF9598_RS10340

62. 6-methyl-heptanoyl-ACPmalonyl-[acyl-carrier-protein] C-acyltransferase (decarboxylating), EC 2.3.1.41
   6-methyl-heptanoyl-ACP + proton + Malonyl-[acyl-carrier protein] => 8-methyl-3-oxo-nonanoyl-ACP + acyl carrier protein + Carbon dioxide  (cytosol)
   Genes: HMPREF9598_RS06020 and HMPREF9598_RS06010

63. 8-methyl-3-oxo-nonanoyl-ACPNADP+ oxidoreductase, EC 1.1.1.100
   8-methyl-3-oxo-nonanoyl-ACP + proton + Nicotinamide adenine dinucleotide phosphate - reduced <=> 8-methyl-3-hydroxy-nonanoyl-ACP + Nicotinamide adenine dinucleotide phosphate  (cytosol)
   Genes: HMPREF9598_RS01915 or HMPREF9598_RS10335 or HMPREF9598_RS03680

64. 8-methyl-trans-non-2-enoyl-ACPNAD+ oxidoreductase (A-specific), EC 1.3.1.9
   8-methyl-trans-non-2-enoyl-ACP + proton + Nicotinamide adenine dinucleotide - reduced => 8-methyl-nonanoyl-ACP + Nicotinamide adenine dinucleotide  (cytosol)
   Genes: HMPREF9598_RS10340

65. 8-methyl-nonanoyl-ACPmalonyl-[acyl-carrier-protein] C-acyltransferase (decarboxylating), EC 2.3.1.41
   8-methyl-nonanoyl-ACP + proton + Malonyl-[acyl-carrier protein] => 10-methyl-3-oxo-undecanoyl-ACP + acyl carrier protein + Carbon dioxide  (cytosol)
   Genes: HMPREF9598_RS06010 and HMPREF9598_RS06020

66. 10-methyl-3-oxo-undecanoyl-ACPNADP+ oxidoreductase, EC 1.1.1.100
   10-methyl-3-oxo-undecanoyl-ACP + proton + Nicotinamide adenine dinucleotide phosphate - reduced <=> 10-methyl-3-hydroxy-undecanoyl-ACP + Nicotinamide adenine dinucleotide phosphate  (cytosol)
   Genes: HMPREF9598_RS01915 or HMPREF9598_RS10335 or HMPREF9598_RS03680

67. 3-hydroxyacyl-CoA dehydratase (3-hydroxybutanoyl-CoA), EC 4.2.1.17
   (S)-3-hydroxybutanoyl-CoA(4-) <=> crotonoyl-CoA(4-) + Water  (cytosol)
   Genes: WP_002515985.1

68. 3-hydroxyacyl-CoA dehydratase (3-hydroxyisobutyryl-CoA), EC 4.2.1.17
   2-Methylprop-2-enoyl-CoA + Water => (S)-3-Hydroxyisobutyryl-CoA  (cytosol)
   Genes: WP_002515985.1

69. 3-hydroxyacyl-CoA dehydratase (3-hydroxyoctanoyl-CoA), EC 4.2.1.17
   (S)-3-Hydroxyoctanoyl-CoA <=> Water + trans-Oct-2-enoyl-CoA  (cytosol)
   Genes: WP_002515985.1

70. 3-hydroxyacyl-CoA dehydratase (3-hydroxydecanoyl-CoA), EC 4.2.1.17
   (S)-3-Hydroxydecanoyl-CoA <=> trans-Dec-2-enoyl-CoA + Water  (cytosol)
   Genes: WP_002515985.1

71. 3-hydroxyacyl-CoA dehydratase (3-hydroxydodecanoyl-CoA), EC 4.2.1.17
   (S)-3-Hydroxydodecanoyl-CoA <=> trans-Dodec-2-enoyl-CoA + Water  (cytosol)
   Genes: WP_002515985.1

72. 3-hydroxyacyl-CoA dehydratase (3-hydroxytetradecanoyl-CoA), EC 4.2.1.17
   (S)-3-Hydroxytetradecanoyl-CoA <=> Water + trans-Tetradec-2-enoyl-CoA  (cytosol)
   Genes: WP_002515985.1

73. 3-hydroxyacyl-CoA dehydratase (3-hydroxyhexadecanoyl-CoA), EC 4.2.1.17
   (S)-3-Hydroxyhexadecanoyl-CoA <=> Water + trans-Hexadec-2-enoyl-CoA  (cytosol)
   Genes: WP_002515985.1

74. 2-Methylprop-2-enoyl-CoA (2-Methylbut-2-enoyl-CoA), EC 4.2.1.17
   2-methylcrotonoyl-CoA(4-) + Water <=> (2S,3S)-3-hydroxy-2-methylbutanoyl-CoA(4-)  (cytosol)
   Genes: WP_002515985.1

75. Fatty-Acid- Coenzyme A Ligase (Tetradecanoate), EC 6.2.1.3
   ATP + Coenzyme A + tetradecanoate (n-C14:0) => AMP + Diphosphate + Tetradecanoyl-CoA (n-C14:0CoA)  (cytosol)
   Genes: HMPREF9598_RS09055 or HMPREF9598_RS10010 or HMPREF9598_RS03260

76. C160 Fatty Acid Activation, EC 6.2.1.3
   ATP + Coenzyme A + Hexadecanoate (n-C16:0) => AMP + Palmitoyl-CoA (n-C16:0CoA) + Diphosphate  (cytosol)
   Genes: HMPREF9598_RS03260 or HMPREF9598_RS10010 or HMPREF9598_RS09055

77. Fatty-Acid- Coenzyme A Ligase (Hexadecenoate)
   ATP + Coenzyme A + Hexadecenoate (n-C16:1) <=> AMP + Hexadecenoyl-CoA (n-C16:1CoA) + Diphosphate  (cytosol)
   Genes: HMPREF9598_RS03260 or HMPREF9598_RS10010 or HMPREF9598_RS09055

78. C180 Fatty Acid Activation, EC 6.2.1.3
   ATP + Coenzyme A + octadecanoate (n-C18:0) => AMP + Diphosphate + Stearoyl-CoA (n-C18:0CoA)  (cytosol)
   Genes: HMPREF9598_RS10010 or HMPREF9598_RS03260 or HMPREF9598_RS09055

79. C181 Fatty Acid Activation, EC 6.2.1.3
   ATP + Coenzyme A + octadecenoate (n-C18:1) => AMP + Octadecenoyl-CoA (n-C18:1CoA) + Diphosphate  (cytosol)
   Genes: HMPREF9598_RS03260 or HMPREF9598_RS10010 or HMPREF9598_RS09055

80. fatty-acid--CoA ligase (ANTEISO15), EC 6.2.1.3
   ATP + Coenzyme A + Fatty acid (Anteiso-C15:0) <=> fa4coa,Anteiso-C15:0 CoA Anteisopentadecanoyl-CoA + AMP + Diphosphate  (cytosol)
   Genes: HMPREF9598_RS09055 or HMPREF9598_RS03260 or HMPREF9598_RS10010

81. fatty-acid--CoA ligase (ANTEISO17), EC 6.2.1.3
   ATP + Coenzyme A + Fatty acid (Anteiso-C17:0) <=> fa12coa,Anteiso-C17:0 CoA Anteisoheptadecanoyl-CoA + AMP + Diphosphate  (cytosol)
   Genes: HMPREF9598_RS09055 or HMPREF9598_RS03260 or HMPREF9598_RS10010

82. fatty-acid--CoA ligase (ISO14), EC 6.2.1.3
   ATP + Coenzyme A + Fatty acid (Iso-C14:0) <=> AMP + fa1coa,Iso-C14:0 CoA Isotetradecanoyl-CoA + Diphosphate  (cytosol)
   Genes: HMPREF9598_RS10010 or HMPREF9598_RS03260 or HMPREF9598_RS09055

83. fatty-acid--CoA ligase (ISO15), EC 6.2.1.3
   ATP + Coenzyme A + Fatty acid (Iso-C15:0) <=> AMP + fa3coa,Iso-C15:0 CoA Isopentadecanoyl-CoA + Diphosphate  (cytosol)
   Genes: HMPREF9598_RS09055 or HMPREF9598_RS10010 or HMPREF9598_RS03260

84. fatty-acid--CoA ligase (ISO16), EC 6.2.1.3
   ATP + Coenzyme A + Fatty acid (iso-C16:0) <=> AMP + fa6coa,Iso-C16:0 CoA Isohexadecanoyl-CoA + Diphosphate  (cytosol)
   Genes: HMPREF9598_RS03260 or HMPREF9598_RS10010 or HMPREF9598_RS09055

85. fatty-acid--CoA ligase (ISO17), EC 6.2.1.3
   ATP + Coenzyme A + Fatty acid (Iso-C17:0) <=> AMP + fa11coa, Iso-C17:0 CoA Isoheptadecanoyl-CoA + Diphosphate  (cytosol)
   Genes: HMPREF9598_RS03260 or HMPREF9598_RS10010 or HMPREF9598_RS09055

86. beta-ketoacyl-ACP synthase, EC 2.3.1.41
   Acetyl-ACP + proton + Malonyl-[acyl-carrier protein] => acyl carrier protein + Acetoacetyl-ACP + Carbon dioxide  (cytosol)
   Genes: HMPREF9598_RS06020 and HMPREF9598_RS06010

87. 3-oxoacyl-[acyl-carrier-protein] reductase (n-C4:0), EC 1.1.1.100
   Acetoacetyl-ACP + proton + Nicotinamide adenine dinucleotide phosphate - reduced <=> (3R)-3-Hydroxyacyl-[acyl-carrier protein] + Nicotinamide adenine dinucleotide phosphate  (cytosol)
   Genes: HMPREF9598_RS03680 or HMPREF9598_RS10335 or HMPREF9598_RS01915

88. 3-hydroxyacyl-[acyl-carrier-protein] dehydratase (n-C4:0), EC 4.2.1.59
   (3R)-3-Hydroxyacyl-[acyl-carrier protein] => But-2-enoyl-[acyl-carrier protein] + Water  (cytosol)

89. enoyl-[acyl-carrier-protein] reductase (NADH) (n-C4:0), EC 1.3.1.9
   But-2-enoyl-[acyl-carrier protein] + proton + Nicotinamide adenine dinucleotide - reduced => Butyryl-ACP (n-C4:0ACP) + Nicotinamide adenine dinucleotide  (cytosol)
   Genes: HMPREF9598_RS10340

90. 3-oxoacyl-[acyl-carrier-protein] synthase (n-C6:0), EC 2.3.1.41
   Butyryl-ACP (n-C4:0ACP) + proton + Malonyl-[acyl-carrier protein] => 3-Oxohexanoyl-[acyl-carrier protein] + acyl carrier protein + Carbon dioxide  (cytosol)
   Genes: HMPREF9598_RS06020 and HMPREF9598_RS06010

91. 3-oxoacyl-[acyl-carrier-protein] reductase (n-C6:0), EC 1.1.1.100
   3-Oxohexanoyl-[acyl-carrier protein] + proton + Nicotinamide adenine dinucleotide phosphate - reduced <=> (R)-3-Hydroxyhexanoyl-[acyl-carrier protein] + Nicotinamide adenine dinucleotide phosphate  (cytosol)
   Genes: HMPREF9598_RS03680 or HMPREF9598_RS10335 or HMPREF9598_RS01915

92. 3-hydroxyacyl-[acyl-carrier-protein] dehydratase (n-C6:0), EC 4.2.1.59
   (R)-3-Hydroxyhexanoyl-[acyl-carrier protein] => Water + trans-Hex-2-enoyl-[acyl-carrier protein]  (cytosol)

93. enoyl-[acyl-carrier-protein] reductase (NADH) (n-C6:0), EC 1.3.1.9
   proton + Nicotinamide adenine dinucleotide - reduced + trans-Hex-2-enoyl-[acyl-carrier protein] => Hexanoyl-ACP (n-C6:0ACP) + Nicotinamide adenine dinucleotide  (cytosol)
   Genes: HMPREF9598_RS10340

94. 3-oxoacyl-[acyl-carrier-protein] synthase (n-C8:0), EC 2.3.1.41
   proton + Hexanoyl-ACP (n-C6:0ACP) + Malonyl-[acyl-carrier protein] => 3-Oxooctanoyl-[acyl-carrier protein] + acyl carrier protein + Carbon dioxide  (cytosol)
   Genes: HMPREF9598_RS06010 and HMPREF9598_RS06020

95. 3-oxoacyl-[acyl-carrier-protein] reductase (n-C8:0), EC 1.1.1.100
   3-Oxooctanoyl-[acyl-carrier protein] + proton + Nicotinamide adenine dinucleotide phosphate - reduced <=> (R)-3-Hydroxyoctanoyl-[acyl-carrier protein] + Nicotinamide adenine dinucleotide phosphate  (cytosol)
   Genes: HMPREF9598_RS01915 or HMPREF9598_RS10335 or HMPREF9598_RS03680

96. 3-hydroxyacyl-[acyl-carrier-protein] dehydratase (n-C8:0), EC 4.2.1.59
   (R)-3-Hydroxyoctanoyl-[acyl-carrier protein] => Water + trans-Oct-2-enoyl-[acyl-carrier protein]  (cytosol)

97. enoyl-[acyl-carrier-protein] reductase (NADH) (n-C8:0), EC 1.3.1.9
   proton + Nicotinamide adenine dinucleotide - reduced + trans-Oct-2-enoyl-[acyl-carrier protein] => Nicotinamide adenine dinucleotide + Octanoyl-ACP (n-C8:0ACP)  (cytosol)
   Genes: HMPREF9598_RS10340

98. 3-oxoacyl-[acyl-carrier-protein] synthase (n-C10:0), EC 2.3.1.41
   proton + Malonyl-[acyl-carrier protein] + Octanoyl-ACP (n-C8:0ACP) => 3-Oxodecanoyl-[acyl-carrier protein] + acyl carrier protein + Carbon dioxide  (cytosol)
   Genes: HMPREF9598_RS06010 and HMPREF9598_RS06020

99. 3-oxoacyl-[acyl-carrier-protein] reductase (n-C10:0), EC 1.1.1.100
   3-Oxodecanoyl-[acyl-carrier protein] + proton + Nicotinamide adenine dinucleotide phosphate - reduced <=> (R)-3-Hydroxydecanoyl-[acyl-carrier protein] + Nicotinamide adenine dinucleotide phosphate  (cytosol)
   Genes: HMPREF9598_RS03680 or HMPREF9598_RS10335 or HMPREF9598_RS01915

100. 3-hydroxyacyl-[acyl-carrier-protein] dehydratase (n-C10:0), EC 4.2.1.59
   (R)-3-Hydroxydecanoyl-[acyl-carrier protein] => Water + trans-Dec-2-enoyl-[acyl-carrier protein]  (cytosol)

101. enoyl-[acyl-carrier-protein] reductase (NADH) (n-C10:0), EC 1.3.1.9
   proton + Nicotinamide adenine dinucleotide - reduced + trans-Dec-2-enoyl-[acyl-carrier protein] => Decanoyl-ACP (n-C10:0ACP) + Nicotinamide adenine dinucleotide  (cytosol)
   Genes: HMPREF9598_RS10340

102. 3-oxoacyl-[acyl-carrier-protein] synthase (n-C12:0), EC 2.3.1.41
   Decanoyl-ACP (n-C10:0ACP) + proton + Malonyl-[acyl-carrier protein] => 3-Oxododecanoyl-[acyl-carrier protein] + acyl carrier protein + Carbon dioxide  (cytosol)
   Genes: HMPREF9598_RS06020 and HMPREF9598_RS06010

103. 3-oxoacyl-[acyl-carrier-protein] reductase (n-C12:0), EC 1.1.1.100
   3-Oxododecanoyl-[acyl-carrier protein] + proton + Nicotinamide adenine dinucleotide phosphate - reduced <=> (R)-3-Hydroxydodecanoyl-[acyl-carrier protein] + Nicotinamide adenine dinucleotide phosphate  (cytosol)
   Genes: HMPREF9598_RS10335 or HMPREF9598_RS01915 or HMPREF9598_RS03680

104. 3-hydroxyacyl-[acyl-carrier-protein] dehydratase (n-C12:0), EC 4.2.1.59
   (R)-3-Hydroxydodecanoyl-[acyl-carrier protein] => Water + trans-Dodec-2-enoyl-[acyl-carrier protein]  (cytosol)

105. enoyl-[acyl-carrier-protein] reductase (NADH) (n-C12:0), EC 1.3.1.9
   proton + Nicotinamide adenine dinucleotide - reduced + trans-Dodec-2-enoyl-[acyl-carrier protein] => Dodecanoyl-ACP (n-C12:0ACP) + Nicotinamide adenine dinucleotide  (cytosol)
   Genes: HMPREF9598_RS10340

106. 3-oxoacyl-[acyl-carrier-protein] synthase (n-C14:0), EC 2.3.1.41
   Dodecanoyl-ACP (n-C12:0ACP) + proton + Malonyl-[acyl-carrier protein] => 3-Oxotetradecanoyl-[acyl-carrier protein] + acyl carrier protein + Carbon dioxide  (cytosol)
   Genes: HMPREF9598_RS06010 and HMPREF9598_RS06020

107. 3-oxoacyl-[acyl-carrier-protein] reductase (n-C14:0), EC 1.1.1.100
   3-Oxotetradecanoyl-[acyl-carrier protein] + proton + Nicotinamide adenine dinucleotide phosphate - reduced <=> (R)-3-Hydroxytetradecanoyl-[acyl-carrier protein] + Nicotinamide adenine dinucleotide phosphate  (cytosol)
   Genes: HMPREF9598_RS03680 or HMPREF9598_RS01915 or HMPREF9598_RS10335

108. 3-hydroxyacyl-[acyl-carrier-protein] dehydratase (n-C14:0), EC 4.2.1.59
   (R)-3-Hydroxytetradecanoyl-[acyl-carrier protein] => Water + trans-Tetradec-2-enoyl-[acyl-carrier protein]  (cytosol)

109. enoyl-[acyl-carrier-protein] reductase (NADH) (n-C14:0), EC 1.3.1.9
   proton + Nicotinamide adenine dinucleotide - reduced + trans-Tetradec-2-enoyl-[acyl-carrier protein] => Myristoyl-ACP (n-C14:0ACP) + Nicotinamide adenine dinucleotide  (cytosol)
   Genes: HMPREF9598_RS10340

110. 3-oxoacyl-[acyl-carrier-protein] synthase (n-C16:0), EC 2.3.1.41
   proton + Malonyl-[acyl-carrier protein] + Myristoyl-ACP (n-C14:0ACP) => 3-Oxohexadecanoyl-[acyl-carrier protein] + acyl carrier protein + Carbon dioxide  (cytosol)
   Genes: HMPREF9598_RS06020 and HMPREF9598_RS06010

111. 3-oxoacyl-[acyl-carrier-protein] reductase (n-C16:0), EC 1.1.1.100
   3-Oxohexadecanoyl-[acyl-carrier protein] + proton + Nicotinamide adenine dinucleotide phosphate - reduced <=> R-3-hydroxypalmitoyl-[acyl-carrier protein] + Nicotinamide adenine dinucleotide phosphate  (cytosol)
   Genes: HMPREF9598_RS03680 or HMPREF9598_RS01915 or HMPREF9598_RS10335

112. 3-hydroxyacyl-[acyl-carrier-protein] dehydratase (n-C16:0), EC 4.2.1.59
   R-3-hydroxypalmitoyl-[acyl-carrier protein] => Water + trans-Hexadec-2-enoyl-[acyl-carrier protein]  (cytosol)

113. enoyl-[acyl-carrier-protein] reductase (NADH) (n-C16:0), EC 1.3.1.9
   proton + Nicotinamide adenine dinucleotide - reduced + trans-Hexadec-2-enoyl-[acyl-carrier protein] => Nicotinamide adenine dinucleotide + Palmitoyl-ACP (n-C16:0ACP)  (cytosol)
   Genes: HMPREF9598_RS10340

114. 3-oxoacyl-[acyl-carrier-protein] synthase (n-C18:0), EC 2.3.1.41
   proton + Malonyl-[acyl-carrier protein] + Palmitoyl-ACP (n-C16:0ACP) => 3-Oxooctadecanoyl-[acyl-carrier protein] + acyl carrier protein + Carbon dioxide  (cytosol)
   Genes: HMPREF9598_RS06010 and HMPREF9598_RS06020

115. 3-oxoacyl-[acyl-carrier-protein] reductase (n-C18:0), EC 1.1.1.100
   3-Oxooctadecanoyl-[acyl-carrier protein] + proton + Nicotinamide adenine dinucleotide phosphate - reduced <=> (R)-3-Hydroxyoctadecanoyl-[acyl-carrier protein] + Nicotinamide adenine dinucleotide phosphate  (cytosol)
   Genes: HMPREF9598_RS01915 or HMPREF9598_RS10335 or HMPREF9598_RS03680

116. 3-hydroxyacyl-[acyl-carrier-protein] dehydratase (n-C18:0), EC 4.2.1.59
   (R)-3-Hydroxyoctadecanoyl-[acyl-carrier protein] => Water + trans-octadec-2-enoyl-[acyl-carrier protein]  (cytosol)

117. enoyl-[acyl-carrier-protein] reductase (NADH) (n-C18:0), EC 1.3.1.9
   proton + Nicotinamide adenine dinucleotide - reduced + trans-octadec-2-enoyl-[acyl-carrier protein] => Nicotinamide adenine dinucleotide + Octadecanoyl-ACP (n-C18:0ACP)  (cytosol)
   Genes: HMPREF9598_RS10340

Genes: HMPREF9598_RS03680, HMPREF9598_RS10335, HMPREF9598_RS01915, HMPREF9598_RS06010, HMPREF9598_RS06020, HMPREF9598_RS10340, WP_002515985.1, HMPREF9598_RS09055, HMPREF9598_RS10010, HMPREF9598_RS03260